Diaphorobacter-nitroreducens (paromita98/RECONSTRUCTION-OF-GENOME-SCALE-METABOLIC-MODEL): parathion degradation
Organism: Diaphorobacter nitroreducens
3 reactions.

1. rxn03721, EC 3.1.8.1
   H2O + DNTP ⇌ H+ + PNP + DETP  (cytosol)

2. rxn03837, EC 3.1.8.1
   H2O + Paraoxon ⇌ H+ + PNP + Diethylphosphoric acid  (cytosol)

3. rxn11584, EC 3.1.8.1
   H2O + Aryl dialkyl phosphate ⇌ H+ + Phenol + Dialkyl phosphate  (cytosol)